superpathway of acetyl-CoA biosynthesis in an organism or community that the file does not name
Subsystem of cvulgaris_SEED_model (BioSystemsUM/merlinv4_paper), a genome-scale metabolic model of an organism or community that the file does not name. It holds 5 reactions and 7 genes.
The model file names no subsystems; reactions are grouped by the subsystem or pathway that their identifiers have in BiGG, VMH, KEGG or MetaCyc, so a group may be only a fragment of its pathway.

reaction | equation | compartment | EC | gene rule | PMID
rxn25977_n0: RXN0-1132 | NAD + Pyruvate-dehydrogenase-dihydrolipoate ⇌ NADH + H+ + Pyruvate-dehydrogenase-lipoate | nucleus_0 | 1.8.1.4 | genemark_Scaffold_661-abinit-gene-0.4-mRNA-1 or maker_Scaffold_69-snap-gene-0.89-mRNA-1 | -
rxn25978_d0: dihydrolipoyl acetyltransferase d0 | CoA + Pyruvate-dehydrogenase-acetylDHlipoyl → Acetyl-CoA + Pyruvate-dehydrogenase-dihydrolipoate | stroma_0 | 2.3.1.12 | augustus_masked_Scaffold_3180-abinit-gene-0.0-mRNA-1 or maker_Scaffold_224-snap-gene-0.66-mRNA-1 or maker_Scaffold_533-augustus-gene-0.74-mRNA-1 or maker_Scaffold_94-augustus-gene-0.106-mRNA-1 or augustus_masked_Scaffold_3478-abinit-gene-0.0-mRNA-1 | -
rxn25977_d0: RXN0-1132 | NAD + Pyruvate-dehydrogenase-dihydrolipoate ⇌ NADH + H+ + Pyruvate-dehydrogenase-lipoate | stroma_0 | 1.8.1.4 | genemark_Scaffold_661-abinit-gene-0.4-mRNA-1 or maker_Scaffold_69-snap-gene-0.89-mRNA-1 | -
rxn25978_m0: dihydrolipoyl acetyltransferase m0 | CoA + Pyruvate-dehydrogenase-acetylDHlipoyl → Acetyl-CoA + Pyruvate-dehydrogenase-dihydrolipoate | mitochondria_0 | 2.3.1.12 | maker_Scaffold_94-augustus-gene-0.106-mRNA-1 or augustus_masked_Scaffold_3478-abinit-gene-0.0-mRNA-1 or maker_Scaffold_533-augustus-gene-0.74-mRNA-1 or augustus_masked_Scaffold_3180-abinit-gene-0.0-mRNA-1 or maker_Scaffold_224-snap-gene-0.66-mRNA-1 | -
rxn25977_m0: RXN0-1132 | NAD + Pyruvate-dehydrogenase-dihydrolipoate ⇌ NADH + H+ + Pyruvate-dehydrogenase-lipoate | mitochondria_0 | 1.8.1.4 | genemark_Scaffold_661-abinit-gene-0.4-mRNA-1 or maker_Scaffold_69-snap-gene-0.89-mRNA-1 | -

Genes: genemark_Scaffold_661-abinit-gene-0.4-mRNA-1, maker_Scaffold_69-snap-gene-0.89-mRNA-1, augustus_masked_Scaffold_3180-abinit-gene-0.0-mRNA-1, maker_Scaffold_224-snap-gene-0.66-mRNA-1, maker_Scaffold_533-augustus-gene-0.74-mRNA-1, maker_Scaffold_94-augustus-gene-0.106-mRNA-1, augustus_masked_Scaffold_3478-abinit-gene-0.0-mRNA-1